A KEGG organism pathway
Organism: Methylomonas sp. EFPC1 (Prokaryotes > Bacteria > other Gammaproteobacteria > Methylomonas)
Derived from the reference map by orthology, which does not show that the pathway is active here.
Only part of this genome's gene assignments is listed here.

Reaction sequence 1:
(1) D-Glucose 1-phosphate => dTDP-glucose. dTTP + D-Glucose 1-phosphate <=> Diphosphate + dTDP-glucose (R02328, EC 2.7.7.24). Catalysed by glucose-1-phosphate thymidylyltransferase: rfbA (JWZ98_14585).
(2) dTDP-glucose => dTDP-4-oxo-6-deoxy-D-glucose. dTDP-glucose <=> dTDP-4-oxo-6-deoxy-D-glucose + H2O (R06513, EC 4.2.1.46). Catalysed by dTDP-glucose 4,6-dehydratase: rfbB (JWZ98_14595).
(3) dTDP-4-oxo-6-deoxy-D-glucose <=> dTDP-4-dehydro-beta-L-rhamnose (R06514, EC 5.1.3.13). Catalysed by dTDP-4-dehydrorhamnose 3,5-epimerase: rfbC (JWZ98_14580).
(4) dTDP-4-dehydro-beta-L-rhamnose => dTDP-L-rhamnose. dTDP-L-rhamnose + NADP+ <=> dTDP-4-dehydro-beta-L-rhamnose + NADPH + H+ (R02777, EC 1.1.1.133). Catalysed by dTDP-4-dehydrorhamnose reductase: rfbD (JWZ98_14590).

Further reactions:
  D-Glucose => D-Glucose 6-phosphate. ATP + D-Glucose <=> ADP + D-Glucose 6-phosphate (R00299, EC 2.7.1.2). Catalysed by glucokinase: glk (JWZ98_02340).

This pathway is Streptomycin biosynthesis - Methylomonas sp. EFPC1.
KEGG pathway meep00521
Class: Metabolism > Biosynthesis of other secondary metabolites

Modules complete in this genome:
  dTDP-L-Rha biosynthesis, Glc-1P => dTDP-L-Rha (M00793)
